# Galactose Degradation/Leloir Pathway (SMP0429380)

Organism: Neisseria cinerea ATCC 14685
Category: Metabolite Pathway / Metabolic
Propagated by homology from SMP0000903

## Description
The degradation of galactose, also known as Leloir pathway, requires 3 main enzymes once Beta-D-galactose has been converted to galactose through an Aldose-1-epimerase. These are: galactokinase , galactose-1-phosphate uridylyltransferase and UDP-glucose 4-epimerase. Beta-D-galactose can be uptaken from the environment through a galactose proton symporter. It can also be produced by lactose degradation involving a lactose permease to uptake lactose from the environment and a beta-galactosidase to turn lactose into Beta-D-galactose. Galactose is degraded through the following process: Beta-D-galactose is introduced into the cytoplasm through a galactose proton symporter, or it can be synthesized from an alpha lactose that is introduced into the cytoplasm through a lactose permease. Alpha lactose interacts with water through a beta-galactosidase resulting in a beta-D-glucose and beta-D-galactose. Beta-D-galactose is isomerized into D-galactose. D-Galactose undergoes phosphorylation through a galactokinase, hence producing galactose 1 phosphate. On the other side of the pathway, a gluose-1-phosphate (product of the interaction of alpha-D-glucose 6-phosphate with a phosphoglucomutase resulting in a alpha-D-glucose-1-phosphate, an isomer of Glucose 1-phosphate, or an isomer of Beta-D-glucose 1-phosphate) interacts with UTP and a hydrogen ion in order to produce a uridine diphosphate glucose. This is followed by the interaction of galactose-1-phosphate with an established amount of uridine diphosphate glucose through a galactose-1-phosphate uridylyltransferase, which in turn output a glucose-1-phosphate and a uridine diphosphate galactose. The glucose -1-phosphate is transformed into a uridine diphosphate glucose through UTP--glucose-1-phosphate uridylyltransferase. The product, uridine diphosphate glucose, can undergo a reversible reaction in which it can be turned into uridine diphosphategalactose through an UDP-glucose 4-epimerase, and so the cycle can keep going as long as more lactose or galactose is imported into the cell.